One subsystem of Bacillus_subtilis_subsp._subtilis_str._168_SEED_model (yw595/SEED), a genome-scale metabolic model of Bacillus subtilis subsp. subtilis str. 168: 20 reactions and 30 genes.
The model file names no subsystems; reactions are grouped by the subsystem or pathway that their identifiers have in BiGG, VMH, KEGG or MetaCyc, so a group may be only a fragment of its pathway.

reaction | equation | compartment | EC | gene rule | PMID
2-Phospho-D-glycerate hydro-lyase | 2-Phospho-D-glycerate <=> H2O + Phosphoenolpyruvate | cytosol | 4.2.1.11 | peg.3396 | -
ATP:pyruvate O2-phosphotransferase | ATP + Pyruvate <=> ADP + Phosphoenolpyruvate | cytosol | 2.7.1.40 | peg.2921 | -
Arbutin 6-phosphate glucohydrolase | H2O + Arbutin-6P <=> Quinol + beta-D-Glucose 6-phosphate | cytosol | 3.2.1.86 | (peg.3861) or (peg.4017) | -
Salicin 6-phosphate glucohydrolase | H2O + Salicin-6P <=> beta-D-Glucose 6-phosphate + Saligenin | cytosol | 3.2.1.86 | (peg.3861) or (peg.4017) | -
beta-D-Glucose 6-phosphate ketol-isomerase | beta-D-Glucose 6-phosphate <=> D-fructose-6-phosphate | cytosol | 5.3.1.9 | peg.3138 | -
alpha-D-Glucose 6-phosphate ketol-isomerase | beta-D-Glucose 6-phosphate => D-glucose-6-phosphate | cytosol | 5.1.3.15 | peg.3138 | -
alpha-D-Glucose 1-phosphate 1,6-phosphomutase | Glucose-1-phosphate <=> D-glucose-6-phosphate | cytosol | 5.4.2.5 | peg.177 | -
Ethanol:NAD+ oxidoreductase | NAD + Ethanol <=> NADH + H+ + Acetaldehyde | cytosol | 1.1.1.1 | (peg.2704) or (peg.1847) or (peg.1032) | -
Acetaldehyde:NAD+ oxidoreductase | H2O + NAD + Acetaldehyde <=> NADH + Acetate + 2 H+ | cytosol | 1.2.1.5 | (peg.735) or (peg.3801) or (peg.1936) or (peg.3888) or (peg.3991) | -
Acetate:CoA ligase (AMP-forming) | ATP + CoA + Acetate + H+ => PPi + AMP + Acetyl-CoA | cytosol | 6.2.1.1 | (peg.2959) or (peg.2971) | -
acetyl-CoA:enzyme N6-(dihydrolipoyl)lysine S-acetyltransferase | Acetyl-CoA + Dihydrolipoamide <=> CoA + S-Acetyldihydrolipoamide | cytosol | 2.3.1.12 | peg.1462 | -
2-(alpha-Hydroxyethyl)thiamine diphosphate:lipoamide | Lipoamide + 2-Hydroxyethyl-ThPP <=> TPP + S-Acetyldihydrolipoamide | cytosol | 1.2.4.1 | peg.1460 and peg.1461 | -
pyruvate:thiamin diphosphate acetaldehydetransferase | Pyruvate + TPP + H+ => CO2 + 2-Hydroxyethyl-ThPP | cytosol | 1.2.4.1 | (peg.1460 and peg.1461) or (peg.2833 and peg.2834) or (peg.3608) | -
2-Phospho-D-glycerate 2,3-phosphomutase | 2-Phospho-D-glycerate <=> 3-Phosphoglycerate | cytosol | 5.4.2.4 | peg.3397 | -
ATP:3-phospho-D-glycerate 1-phosphotransferase | ATP + H+ + 3-Phosphoglycerate <=> ADP + 1,3-Bisphospho-D-glycerate | cytosol | 2.7.2.3 | peg.3399 | -
D-Glyceraldehyde-3-phosphate:NAD+ oxidoreductase(phosphorylating) | NAD + Phosphate + Glyceraldehyde3-phosphate <=> NADH + 1,3-Bisphospho-D-glycerate | cytosol | 1.2.1.13 | peg.3400 | -
D-Glyceraldehyde-3-phosphate:NADP+ oxidoreductase(phosphorylating) | NADPH + 1,3-Bisphospho-D-glycerate => NADP + Phosphate + Glyceraldehyde3-phosphate | cytosol | 1.2.1.12 | peg.2905 | -
D-Glyceraldehyde-3-phosphate ketol-isomerase | Glyceraldehyde3-phosphate <=> Glycerone-phosphate | cytosol | 5.3.1.1 | (peg.3398) or (peg.3974) | -
(S)-Lactate:NAD+ oxidoreductase | NAD + L-Lactate <=> NADH + Pyruvate + H+ | cytosol | 1.1.1.27 | peg.306 | -
ATP:oxaloacetate carboxy-lyase (transphosphorylating) | ATP + Oxaloacetate + H+ => ADP + CO2 + Phosphoenolpyruvate | cytosol | 4.1.1.49 | peg.3059 | -

Genes: peg.1460, peg.1461, peg.2833, peg.2834, peg.3608, peg.3400, peg.3396, peg.2959, peg.2971, peg.3861, peg.4017, peg.177, peg.2704, peg.1847, peg.1032, peg.1462, peg.3397, peg.735, peg.3801, peg.1936, peg.3888, peg.3991, peg.3138, peg.2921, peg.2905, peg.306, peg.3059, peg.3399, peg.3398, peg.3974

Subsystem: Glycolysis / Gluconeogenesis